One subsystem of Path2Models BMID000000140601, a genome-scale metabolic model of Thermodesulfobium narugense DSM 14796: 6 reactions and 8 genes.
The model assigns no subsystems; reactions are grouped by the KEGG pathway of their KEGG reaction, so a group may be only a fragment of its pathway. Arrows are two-way because the pipeline did not curate directions.

reaction | equation | compartment | EC | gene rule | PMID
5,10-Methylenetetrahydrofolate:glycine hydroxymethyltransferase | (6R)-5,10-methylenetetrahydrofolate + H2O + glycine ⇌ L-serine + (6S)-5,6,7,8-tetrahydrofolate | intracellular | 2.1.2.1 | Thena_0354 or Thena_1152 or MetaCyc_GH4R_1194_MONOMER or MetaCyc_GH4R_368_MONOMER | -
(5-Glutamyl)-peptide:amino-acid 5-glutamyltransferase | H2O + gamma-Glutamyl-beta-cyanoalanine ⇌ H(+) + 3-cyano-L-alaninate + L-glutamate | intracellular | 2.3.2.2 | Thena_0049 | -
gamma-Glutamyl-beta-aminopropiononitrile amidohydrolase | H2O + gamma-glutamyl-beta-aminopropiononitrile ⇌ β-aminopropionitrile + L-glutamate | intracellular | 2.3.2.2 | Thena_0049 | -
Formamide amidohydrolase | formamide + H2O ⇌ NH4(+) + formate | intracellular | 3.5.1.49 | MetaCyc_GH4R_892_MONOMER | -
L-Asparagine amidohydrolase | NH4(+) + L-aspartate(1-) ⇌ L-asparagine zwitterion + H2O | intracellular | 3.5.1.1, 3.5.1.38, 3.5.5.4 | Thena_0909 or MetaCyc_GH4R_941_MONOMER | -
L-aspartate:ammonia ligase (AMP-forming) | H(+) + diphosphate(3-) + AMP + L-asparagine zwitterion ⇌ NH4(+) + ATP + L-aspartate(1-) | intracellular | 6.3.1.1, 6.3.5.4 | Thena_0909 | -

Genes: Thena_0909, MetaCyc_GH4R_941_MONOMER, Thena_0354, Thena_1152, MetaCyc_GH4R_1194_MONOMER, MetaCyc_GH4R_368_MONOMER, Thena_0049, MetaCyc_GH4R_892_MONOMER

Subsystem: Cyanoamino acid metabolism